Transport, mitochondrial in Homo sapiens (part 12 of 13)
Subsystem of Male whole body metabolic reconstruction, Harvetta. (Digital-Metabolic-Twin-Centre/gpuGEM), a genome-scale metabolic model of Homo sapiens. It holds 3106 reactions and 50 genes.

2636. "7-Glutamyl-Thf Transport, M Mitochondrial"
   Heptaglutamyl Folate (Thf) [mitochondrion] -> Heptaglutamyl Folate (Thf) [cytosol]

2637. Beta-Alanine Reversible Mitochondrial Transport (Diffusion)
   beta-Alanine [cytosol] <-> beta-Alanine [mitochondrion]

2638. Mitochondrial Carrier (Mc) Tcdb:2.A.29.2.7
   Phosphate [mitochondrion] + Glutathione [cytosol] <-> Phosphate [cytosol] + Glutathione [mitochondrion]
   Genes: SLC25A10

2639. Mitochondrial Carrier (Mc) Tcdb:2.A.29.2.1
   Oxoglutaric acid [mitochondrion] + Glutathione [cytosol] <-> Oxoglutaric acid [cytosol] + Glutathione [mitochondrion]
   Genes: SLC25A11

2640. Alpha-Ketoglutarate/Malate Transporter
   Oxoglutaric acid [mitochondrion] + L-Malic acid [cytosol] <-> Oxoglutaric acid [cytosol] + L-Malic acid [mitochondrion]
   Genes: SLC25A11 or SLC25A10

2641. Mitochondrial Carrier (Mc) Tcdb:2.A.29.7.2
   Oxoglutaric acid [cytosol] + Citric acid [mitochondrion] <-> Oxoglutaric acid [mitochondrion] + Citric acid [cytosol]
   Genes: SLC25A1

2642. Mitochondrial Carrier (Mc) Tcdb:2.A.29.2.2
   Oxoglutaric acid [cytosol] + Succinic acid [mitochondrion] <-> Oxoglutaric acid [mitochondrion] + Succinic acid [cytosol]
   Genes: SLC25A10

2643. "Citrate Transport, Mitochondrial"
   Citric acid [cytosol] + L-Malic acid [mitochondrion] <-> Citric acid [mitochondrion] + L-Malic acid [cytosol]
   Genes: SLC25A1

2644. HMR_4957, EC 2.3.1.26
   Citric acid [mitochondrion] -> Citric acid [cytosol]

2645. Mitochondrial Carrier (Mc) Tcdb:2.A.29.7.2
   Isocitric acid [mitochondrion] + L-Malic acid [cytosol] <-> L-Malic acid [mitochondrion] + Isocitric acid [cytosol]
   Genes: SLC25A1

2646. "Transport of Malate via Oxal Acetate Antiport, Mitochondrial", EC 3.2.1.18
   Oxalacetic acid [cytosol] + L-Malic acid [mitochondrion] <-> L-Malic acid [cytosol] + Oxalacetic acid [mitochondrion]

2647. "Transport of 2-Methyl-3-Oxo-Valerate, Mitochondrial"
   2-Methyl-3-Oxo-Valerate [mitochondrion] -> 2-Methyl-3-Oxo-Valerate [cytosol]

2648. Transport of Agmatinium into Cytosol
   Agmatine [mitochondrion] <-> Agmatine [cytosol]

2649. HMR_8510, EC 2.7.1.153
   S-Lactoylglutathione [cytosol] <-> S-Lactoylglutathione [mitochondrion]

2650. "Transport of Glycine, Passive, Mitochondrial"
   Glycine [cytosol] <-> Glycine [mitochondrion]

2651. "Transport of L-Leucine, Mitochondrial"
   L-Leucine [cytosol] <-> L-Leucine [mitochondrion]

2652. N-Acetyl-L-Aspartate Transport (Mitochondria to Cytosol)
   N-Acetyl-L-aspartic acid [mitochondrion] -> N-Acetyl-L-aspartic acid [cytosol]

2653. Facilitated Diffusion
   5-Thymidylic acid [cytosol] <-> 5-Thymidylic acid [mitochondrion]

2654. Transport of Ubiquinol into Cytosol
   QH2 [mitochondrion] <-> QH2 [cytosol]

2655. "Transport of 3-Hydroxy-Isobutyrate, Mitochondrial"
   (S)-3-Hydroxyisobutyric acid [mitochondrion] -> (S)-3-Hydroxyisobutyric acid [cytosol]

2656. "Transport of Succinic Semialdehyde, Mitochondrial"
   Succinic acid semialdehyde [mitochondrion] <-> Succinic acid semialdehyde [cytosol]

2657. Transport of dUTP via ADP Antiport
   ADP [mitochondrion] + Deoxyuridine triphosphate [cytosol] -> ADP [cytosol] + Deoxyuridine triphosphate [mitochondrion]
   Genes: SLC25A19

2658. L-Glutamine Transport via Electroneutral Transporter
   L-Glutamine [cytosol] -> L-Glutamine [mitochondrion]

2659. Transport Reaction
   L-Serine [cytosol] -> L-Serine [mitochondrion]

2660. Transport of dCTP into Mitochondria
   dCTP [cytosol] -> dCTP [mitochondrion]

2661. 10-Formyltetrahydrofolate Mitochondrial Transport via Diffusion
   10-Formyltetrahydrofolate [cytosol] <-> 10-Formyltetrahydrofolate [mitochondrion]

2662. "CO2 Transport (Diffusion), Mitochondrial"
   Carbon dioxide [cytosol] <-> Carbon dioxide [mitochondrion]

2663. Transport of Coenzyme A
   Coenzyme A [cytosol] <-> Coenzyme A [mitochondrion]
   Genes: SLC25A16

2664. Corticosterone Intracellular Transport
   Corticosterone [cytosol] <-> Corticosterone [mitochondrion]

2665. "Transport of Formate, Mitochondrial", EC 4.99.1.1
   Formic acid [mitochondrion] <-> Formic acid [cytosol]

2666. Glycerol-3-Phosphate Shuttle
   Glycerol 3-phosphate [cytosol] -> Glycerol 3-phosphate [mitochondrion]

2667. Mitochondrial Carrier (Mc) Tcdb:2.A.29.7.2
   Citric acid [cytosol] + Succinic acid [mitochondrion] <-> Citric acid [mitochondrion] + Succinic acid [cytosol]
   Genes: SLC25A1

2668. "Citrate Transport, Mitochondrial"
   Citric acid [cytosol] + L-Malic acid [mitochondrion] <-> Citric acid [mitochondrion] + L-Malic acid [cytosol]
   Genes: SLC25A1

2669. Alpha-Ketoglutarate/Malate Transporter
   Oxoglutaric acid [mitochondrion] + L-Malic acid [cytosol] <-> Oxoglutaric acid [cytosol] + L-Malic acid [mitochondrion]
   Genes: SLC25A11 or SLC25A10

2670. "Malate Transport, Mitochondrial"
   Phosphate [mitochondrion] + L-Malic acid [cytosol] <-> Phosphate [cytosol] + L-Malic acid [mitochondrion]
   Genes: SLC25A10

2671. Mitochondrial Carrier (Mc) Tcdb:2.A.29.2.2
   Fumaric acid [cytosol] + L-Malic acid [mitochondrion] <-> L-Malic acid [cytosol] + Fumaric acid [mitochondrion]
   Genes: SLC25A10

2672. Postulated Transport Reaction
   Palmitoleyl CoA [cytosol] <-> Palmitoleyl CoA [mitochondrion]

2673. Transport of dATP into Mitochondria
   Deoxyadenosine triphosphate [cytosol] -> Deoxyadenosine triphosphate [mitochondrion]

2674. HMR_0157, EC 6.2.1.3
   Butyryl-CoA [cytosol] -> Butyryl-CoA [mitochondrion]

2675. "Aminoacetone Transport, Mitochondrial"
   Aminoacetone [mitochondrion] -> Aminoacetone [cytosol]

2676. "CO2 Transport (Diffusion), Mitochondrial"
   Carbon dioxide [cytosol] <-> Carbon dioxide [mitochondrion]

2677. Deoyguanosine Transport in Mitochondria
   Deoxyguanosine [cytosol] <-> Deoxyguanosine [mitochondrion]

2678. Transport of Ubiquinone into Mitochondria
   Ubiquinone-1 [cytosol] <-> Ubiquinone-1 [mitochondrion]

2679. "Transport of Prostaglandin A2, Intracellular"
   Prostaglandin A2 [mitochondrion] <-> Prostaglandin A2 [cytosol]

2680. "Transport of Prostaglandin E2, Mitochondrial"
   Prostaglandin E2 [mitochondrion] <-> Prostaglandin E2 [cytosol]

2681. Dihydrofolate Reversible Mitochondrial Transport
   Dihydrofolic acid [cytosol] <-> Dihydrofolic acid [mitochondrion]

2682. Facilitated Diffusion
   5-Thymidylic acid [cytosol] <-> 5-Thymidylic acid [mitochondrion]

2683. Biosynthesis of Steroids Enzyme Catalyzed
   2 Water + 4a-Methylzymosterol -> 6 Hydrogen Ion + Carbon dioxide + Zymosterol intermediate 2  (endoplasmic reticulum)

2684. Postulated Transport Reaction
   Oleoyl-CoA [cytosol] <-> Oleoyl-CoA [mitochondrion]

2685. "Transport of L-Leucine, Mitochondrial"
   L-Leucine [cytosol] <-> L-Leucine [mitochondrion]

2686. Valine Reversible Mitochondrial Transport
   L-Valine [cytosol] <-> L-Valine [mitochondrion]

2687. Mitochondrial Carrier (Mc) Tcdb:2.A.29.2.7
   Phosphate [mitochondrion] + Glutathione [cytosol] <-> Phosphate [cytosol] + Glutathione [mitochondrion]
   Genes: SLC25A10

2688. Mitochondrial Carrier (Mc) Tcdb:2.A.29.2.1
   Oxoglutaric acid [mitochondrion] + Glutathione [cytosol] <-> Oxoglutaric acid [cytosol] + Glutathione [mitochondrion]
   Genes: SLC25A11

2689. Alpha-Ketoglutarate/Malate Transporter
   Oxoglutaric acid [mitochondrion] + L-Malic acid [cytosol] <-> Oxoglutaric acid [cytosol] + L-Malic acid [mitochondrion]
   Genes: SLC25A11 or SLC25A10

2690. Mitochondrial Carrier (Mc) Tcdb:2.A.29.7.2
   Oxoglutaric acid [cytosol] + Citric acid [mitochondrion] <-> Oxoglutaric acid [mitochondrion] + Citric acid [cytosol]
   Genes: SLC25A1

2691. Mitochondrial Carrier (Mc) Tcdb:2.A.29.7.2
   Citric acid [cytosol] + Isocitric acid [mitochondrion] <-> Citric acid [mitochondrion] + Isocitric acid [cytosol]
   Genes: SLC25A1

2692. "Malate Transport, Mitochondrial"
   Phosphate [mitochondrion] + L-Malic acid [cytosol] <-> Phosphate [cytosol] + L-Malic acid [mitochondrion]
   Genes: SLC25A10

2693. Mitochondrial Carrier (Mc) Tcdb:2.A.29.2.2
   Fumaric acid [cytosol] + L-Malic acid [mitochondrion] <-> L-Malic acid [cytosol] + Fumaric acid [mitochondrion]
   Genes: SLC25A10

2694. Postulated Transport Reaction
   Palmitoleyl CoA [cytosol] <-> Palmitoleyl CoA [mitochondrion]

2695. "Transport of 2-Methyl-3-Oxo-Valerate, Mitochondrial"
   2-Methyl-3-Oxo-Valerate [mitochondrion] -> 2-Methyl-3-Oxo-Valerate [cytosol]

2696. "Transport of L-Proline, Mitochondrial"
   L-Proline [cytosol] -> L-Proline [mitochondrion]

2697. Postulated Transport Reaction
   Oleoyl-CoA [cytosol] <-> Oleoyl-CoA [mitochondrion]

2698. "Transport of 5,10-Methylenetetrahydrofolate, Mitochondrial"
   "5,10-Methylene-THF" [cytosol] <-> "5,10-Methylene-THF" [mitochondrion]

2699. "Transport of Trans-4-Coumarate, Mitochondrial"
   4-Hydroxycinnamic acid [mitochondrion] <-> 4-Hydroxycinnamic acid [cytosol]

2700. Carnitine O-Acetyltransferase, EC 2.3.1.7
   Coenzyme A + Octadecatrienoylcarnitine <-> L-Carnitine + Alpha-Linolenoyl-CoA  (mitochondrion)
   Genes: CRAT or CPT2

2701. Facilitated Diffusion
   L-Carnitine [cytosol] + Malonylcarnitine [mitochondrion] <-> L-Carnitine [mitochondrion] + Malonylcarnitine [cytosol]

2702. HMR_2679
   L-Carnitine [cytosol] + Eicosanoylcarnitine [mitochondrion] <-> L-Carnitine [mitochondrion] + Eicosanoylcarnitine [cytosol]
   Genes: SLC22A9 or SLC22A1 or SLC25A20 or SLC25A29 or SLC22A4

2703. HMR_2715
   L-Carnitine [mitochondrion] + "6Z,9Z,12Z,15Z-Octadecatetraenoylcarnitine" [cytosol] <-> L-Carnitine [cytosol] + "6Z,9Z,12Z,15Z-Octadecatetraenoylcarnitine" [mitochondrion]
   Genes: SLC22A9 or SLC22A1 or SLC25A20 or SLC25A29 or SLC22A4

2704. HMR_2748
   L-Carnitine [cytosol] + Gamma-linolenyl carnitine [mitochondrion] <-> L-Carnitine [mitochondrion] + Gamma-linolenyl carnitine [cytosol]
   Genes: SLC22A9 or SLC22A1 or SLC25A20 or SLC25A29 or SLC22A4

2705. HMR_2757
   L-Carnitine [cytosol] + C20:4 Carnitine [mitochondrion] <-> L-Carnitine [mitochondrion] + C20:4 Carnitine [cytosol]
   Genes: SLC22A9 or SLC22A1 or SLC25A20 or SLC25A29 or SLC22A4

2706. L-Carnitine Transport Out of Mitochondria via Diffusion
   L-Carnitine [mitochondrion] <-> L-Carnitine [cytosol]
   Genes: SLC25A20

2707. HMR_2712
   L-Carnitine [cytosol] + Octadecatrienoylcarnitine [mitochondrion] <-> L-Carnitine [mitochondrion] + Octadecatrienoylcarnitine [cytosol]
   Genes: SLC22A9 or SLC22A1 or SLC25A20 or SLC25A29 or SLC22A4

2708. HMR_8505, EC 3.1.3.78
   Lactaldehyde [cytosol] <-> Lactaldehyde [mitochondrion]

2709. O-Acetylcarnintine Transport into Mitochondria via Diffusion
   L-Acetylcarnitine [cytosol] <-> L-Acetylcarnitine [mitochondrion]
   Genes: SLC25A20

2710. Mitochondrial Carrier (Mc) Tcdb:2.A.29.8.3
   L-Acetylcarnitine [cytosol] + L-Carnitine [mitochondrion] <-> L-Acetylcarnitine [mitochondrion] + L-Carnitine [cytosol]
   Genes: SLC25A20

2711. Facilitated Diffusion
   L-Carnitine [cytosol] + Malonylcarnitine [mitochondrion] <-> L-Carnitine [mitochondrion] + Malonylcarnitine [cytosol]

2712. HMR_2731
   L-Carnitine [cytosol] + Docosahexaenoylcarnitine [mitochondrion] <-> L-Carnitine [mitochondrion] + Docosahexaenoylcarnitine [cytosol]
   Genes: SLC22A9 or SLC22A1 or SLC25A20 or SLC25A29 or SLC22A4

2713. HMR_2748
   L-Carnitine [cytosol] + Gamma-linolenyl carnitine [mitochondrion] <-> L-Carnitine [mitochondrion] + Gamma-linolenyl carnitine [cytosol]
   Genes: SLC22A9 or SLC22A1 or SLC25A20 or SLC25A29 or SLC22A4

2714. HMR_2757
   L-Carnitine [cytosol] + C20:4 Carnitine [mitochondrion] <-> L-Carnitine [mitochondrion] + C20:4 Carnitine [cytosol]
   Genes: SLC22A9 or SLC22A1 or SLC25A20 or SLC25A29 or SLC22A4

2715. HMR_2764
   L-Carnitine [mitochondrion] + "4Z,7Z,10Z,13Z,16Z-Docosapentaenoylcarnitine" [cytosol] <-> L-Carnitine [cytosol] + "4Z,7Z,10Z,13Z,16Z-Docosapentaenoylcarnitine" [mitochondrion]
   Genes: SLC22A9 or SLC22A1 or SLC25A20 or SLC25A29 or SLC22A4

2716. Transport of dCDP via dGDP Antiport
   dCDP [cytosol] + dGDP [mitochondrion] -> dGDP [cytosol] + dCDP [mitochondrion]
   Genes: SLC25A19

2717. Glycerol-3-Phosphate Shuttle
   Glycerol 3-phosphate [cytosol] -> Glycerol 3-phosphate [mitochondrion]

2718. Valine Reversible Mitochondrial Transport
   L-Valine [cytosol] <-> L-Valine [mitochondrion]

2719. Postulated Transport Reaction
   "3 alpha,7 alpha,26-Trihydroxy-5beta-cholestane" [mitochondrion] <-> "3 alpha,7 alpha,26-Trihydroxy-5beta-cholestane" [cytosol]

2720. Facilitated Diffusion
   5-Thymidylic acid [cytosol] <-> 5-Thymidylic acid [mitochondrion]

2721. Postulated Transport Reaction
   Oleoyl-CoA [cytosol] <-> Oleoyl-CoA [mitochondrion]

2722. "Transport of 2-Methyl-3-Oxo-Valerate, Mitochondrial"
   2-Methyl-3-Oxo-Valerate [mitochondrion] -> 2-Methyl-3-Oxo-Valerate [cytosol]

2723. "3-Amino-Isobutyrate Transport, Mitochondrial", EC 2.6.19.4
   (S)-b-aminoisobutyric acid [mitochondrion] -> (S)-b-aminoisobutyric acid [cytosol]
   Genes: ABAT or ABAT

2724. "7-Glutamyl-Thf Transport, M Mitochondrial"
   Heptaglutamyl Folate (Thf) [mitochondrion] -> Heptaglutamyl Folate (Thf) [cytosol]

2725. Transport of dADP via dGDP Antiport
   dADP [cytosol] + dGDP [mitochondrion] -> dGDP [cytosol] + dADP [mitochondrion]
   Genes: SLC25A19

2726. Transport of dTTP via dTDP Antiport
   dTDP [mitochondrion] + Thymidine 5'-triphosphate [cytosol] -> Thymidine 5'-triphosphate [mitochondrion] + dTDP [cytosol]
   Genes: SLC25A19

2727. "Transport of L-Leucine, Mitochondrial"
   L-Leucine [cytosol] <-> L-Leucine [mitochondrion]

2728. Active Transport
   Putrescine [mitochondrion] <-> Putrescine [cytosol]

2729. Facilitated Diffusion
   5-Thymidylic acid [cytosol] <-> 5-Thymidylic acid [mitochondrion]

2730. Transport of Ubiquinone into Mitochondria
   Ubiquinone-1 [cytosol] <-> Ubiquinone-1 [mitochondrion]

2731. "Transport of Prostaglandin A2, Intracellular"
   Prostaglandin A2 [mitochondrion] <-> Prostaglandin A2 [cytosol]

2732. "Transport of Prostaglandin E2, Mitochondrial"
   Prostaglandin E2 [mitochondrion] <-> Prostaglandin E2 [cytosol]

2733. "Transport of Trans-4-Coumarate, Mitochondrial"
   4-Hydroxycinnamic acid [mitochondrion] <-> 4-Hydroxycinnamic acid [cytosol]

2734. "7-Glutamyl-Thf Transport, M Mitochondrial"
   Heptaglutamyl Folate (Thf) [mitochondrion] -> Heptaglutamyl Folate (Thf) [cytosol]

2735. Adenosine Faciliated Transport in Mitochondria
   Adenosine [cytosol] <-> Adenosine [mitochondrion]
   Genes: SLC29A1

2736. Transport of dCDP via ATP Antiport
   Adenosine triphosphate [mitochondrion] + dCDP [cytosol] -> Adenosine triphosphate [cytosol] + dCDP [mitochondrion]
   Genes: SLC25A19

2737. Transport of dUTP via dUDP Antiport
   Deoxyuridine triphosphate [cytosol] + dUDP [mitochondrion] -> dUDP [cytosol] + Deoxyuridine triphosphate [mitochondrion]
   Genes: SLC25A19

2738. "H2O Transport, Mitochondrial"
   Water [cytosol] <-> Water [mitochondrion]
   Genes: AQP8

2739. "Transport of Isoleucine, Mitochondrial ", EC 1.1.1.42
   L-Isoleucine [cytosol] <-> L-Isoleucine [mitochondrion]

2740. "Octanoyl Coenzyme A Transport, Diffusion"
   Octanoyl-CoA [cytosol] -> Octanoyl-CoA [mitochondrion]

2741. Free Diffusion
   Acetone [mitochondrion] -> Acetone [extracellular space]

2742. Transport of Ubiquinol into Cytosol
   QH2 [mitochondrion] <-> QH2 [cytosol]

2743. "Transport of 4-Hydroxybenzoate, Mitochondrial"
   4-Hydroxybenzoic acid [mitochondrion] <-> 4-Hydroxybenzoic acid [cytosol]

2744. Transport of dUTP via ATP Antiport
   Adenosine triphosphate [mitochondrion] + Deoxyuridine triphosphate [cytosol] -> Adenosine triphosphate [cytosol] + Deoxyuridine triphosphate [mitochondrion]
   Genes: SLC25A19

2745. "H2O Transport, Mitochondrial"
   Water [cytosol] <-> Water [mitochondrion]
   Genes: AQP8

2746. Hydroxymethylglutaryl Coenzyme A Reversible Mitochondrial Transport
   3-Hydroxy-3-methylglutaryl-CoA [cytosol] <-> 3-Hydroxy-3-methylglutaryl-CoA [mitochondrion]

2747. "Diphopshate Transporter, Mitochondrial"
   Pyrophosphate [cytosol] <-> Pyrophosphate [mitochondrion]

2748. Transport of Ubiquinone into Mitochondria
   Ubiquinone-1 [cytosol] <-> Ubiquinone-1 [mitochondrion]

2749. "Transport of Methylmalonate, Mitochondrial"
   Methylmalonic acid [mitochondrion] <-> Methylmalonic acid [cytosol]

2750. Transport of dUTP via dUDP Antiport
   dUDP [mitochondrion] + Deoxyuridine triphosphate [cytosol] -> dUDP [cytosol] + Deoxyuridine triphosphate [mitochondrion]
   Genes: SLC25A19

2751. Transport of dCTP via ATP Antiport
   Adenosine triphosphate [mitochondrion] + dCTP [cytosol] -> Adenosine triphosphate [cytosol] + dCTP [mitochondrion]
   Genes: SLC25A19

2752. Transport of dATP into Mitochondria
   Deoxyadenosine triphosphate [cytosol] -> Deoxyadenosine triphosphate [mitochondrion]

2753. "Transport of 4-Hydroxybenzoate, Mitochondrial"
   4-Hydroxybenzoic acid [mitochondrion] <-> 4-Hydroxybenzoic acid [cytosol]

2754. HMR_8475
   Deoxycytidine [cytosol] <-> Deoxycytidine [mitochondrion]
   Genes: SLC29A1 or SLC29A2

2755. DCMPtm
   dCMP [mitochondrion] <-> dCMP [cytosol]

2756. Hydrogen Peroxide Mitochondrial Transport
   Hydrogen peroxide [cytosol] -> Hydrogen peroxide [mitochondrion]

2757. "Transport of L-Leucine, Mitochondrial"
   L-Leucine [cytosol] <-> L-Leucine [mitochondrion]

2758. Transport of dTTP into Mitochondria
   Thymidine 5'-triphosphate [cytosol] -> Thymidine 5'-triphosphate [mitochondrion]

2759. Transport of Ubiquinone into Mitochondria
   Ubiquinone-1 [cytosol] <-> Ubiquinone-1 [mitochondrion]

2760. "Transport of Methylmalonate, Mitochondrial"
   Methylmalonic acid [mitochondrion] <-> Methylmalonic acid [cytosol]

2761. "Transport of 4-Hydroxybenzoate, Mitochondrial"
   4-Hydroxybenzoic acid [mitochondrion] <-> 4-Hydroxybenzoic acid [cytosol]

2762. HMR_8475
   Deoxycytidine [cytosol] <-> Deoxycytidine [mitochondrion]
   Genes: SLC29A1 or SLC29A2

2763. DCMPtm
   dCMP [mitochondrion] <-> dCMP [cytosol]

2764. L-Glutamine Transport via Electroneutral Transporter
   L-Glutamine [cytosol] -> L-Glutamine [mitochondrion]

2765. Postulated Transport Reaction
   Oleoyl-CoA [cytosol] <-> Oleoyl-CoA [mitochondrion]

2766. Transport of Ubiquinone into Mitochondria
   Ubiquinone-1 [cytosol] <-> Ubiquinone-1 [mitochondrion]

2767. Deoyguanosine Transport in Mitochondria
   Deoxyguanosine [cytosol] <-> Deoxyguanosine [mitochondrion]

2768. Transport of dCDP via dGDP Antiport
   dCDP [cytosol] + dGDP [mitochondrion] -> dGDP [cytosol] + dCDP [mitochondrion]
   Genes: SLC25A19

2769. Transport of dUTP via dADP Antiport
   Deoxyuridine triphosphate [cytosol] + dADP [mitochondrion] -> dADP [cytosol] + Deoxyuridine triphosphate [mitochondrion]
   Genes: SLC25A19

2770. Transport of dTTP via ATP Antiport
   Adenosine triphosphate [mitochondrion] + Thymidine 5'-triphosphate [cytosol] -> Adenosine triphosphate [cytosol] + Thymidine 5'-triphosphate [mitochondrion]
   Genes: SLC25A19

2771. Transport of dTTP via dTDP Antiport
   dTDP [mitochondrion] + Thymidine 5'-triphosphate [cytosol] -> Thymidine 5'-triphosphate [mitochondrion] + dTDP [cytosol]
   Genes: SLC25A19

2772. Transport of dATP via dTDP Antiport
   Deoxyadenosine triphosphate [cytosol] + dTDP [mitochondrion] -> Deoxyadenosine triphosphate [mitochondrion] + dTDP [cytosol]
   Genes: SLC25A19

2773. Free Diffusion
   Ammonia [cytosol] <-> Ammonia [mitochondrion]

2774. Transport of dGTP into Mitochondria
   dGTP [cytosol] -> dGTP [mitochondrion]

2775. "Transport of 5,10-Methylenetetrahydrofolate, Mitochondrial"
   "5,10-Methylene-THF" [cytosol] <-> "5,10-Methylene-THF" [mitochondrion]

2776. Cholate Coenzyme A Ligase, EC 6.2.1.7
   "3a,7a,12a-Trihydroxy-5b-cholestanoic acid" [cytosol] <-> "3a,7a,12a-Trihydroxy-5b-cholestanoic acid" [mitochondrion]
   Genes: SLC27A5 or SLC27A2

2777. HMR_8475
   Deoxycytidine [cytosol] <-> Deoxycytidine [mitochondrion]
   Genes: SLC29A1 or SLC29A2

2778. DCMPtm
   dCMP [mitochondrion] <-> dCMP [cytosol]

2779. Transport of dUTP via ADP Antiport
   ADP [mitochondrion] + Deoxyuridine triphosphate [cytosol] -> ADP [cytosol] + Deoxyuridine triphosphate [mitochondrion]
   Genes: SLC25A19

2780. L-Glutamine Transport via Electroneutral Transporter
   L-Glutamine [cytosol] -> L-Glutamine [mitochondrion]

2781. "3-Methyl-Crotonyl-Glycine Transport, Mitochondrial"
   3-Methylcrotonoylglycine [mitochondrion] -> 3-Methylcrotonoylglycine [cytosol]

2782. HMR_4756, EC 3.1.1.13
   Protoporphyrin IX [cytosol] <-> Protoporphyrin IX [mitochondrion]
   Genes: ABCB6

2783. HMR_4957, EC 2.3.1.26
   Citric acid [mitochondrion] -> Citric acid [cytosol]

2784. Mitochondrial Carrier (Mc) Tcdb:2.A.29.7.2
   Oxoglutaric acid [cytosol] + Citric acid [mitochondrion] <-> Oxoglutaric acid [mitochondrion] + Citric acid [cytosol]
   Genes: SLC25A1

2785. Alpha-Ketoglutarate/Malate Transporter
   Oxoglutaric acid [mitochondrion] + L-Malic acid [cytosol] <-> Oxoglutaric acid [cytosol] + L-Malic acid [mitochondrion]
   Genes: SLC25A11 or SLC25A10

2786. "Malate Transport, Mitochondrial"
   Phosphate [mitochondrion] + L-Malic acid [cytosol] <-> Phosphate [cytosol] + L-Malic acid [mitochondrion]
   Genes: SLC25A10

2787. Mitochondrial Carrier (Mc) Tcdb:2.A.29.2.2
   Fumaric acid [cytosol] + L-Malic acid [mitochondrion] <-> L-Malic acid [cytosol] + Fumaric acid [mitochondrion]
   Genes: SLC25A10

2788. Mitochondrial Carrier (Mc) Tcdb:2.A.29.2.2, EC 4.1.2.27
   Fumaric acid [cytosol] + Succinic acid [mitochondrion] <-> Succinic acid [cytosol] + Fumaric acid [mitochondrion]
   Genes: SLC25A10

2789. "Succinate Transport, Mitochondrial", EC 2.4.99.8
   Phosphate [mitochondrion] + Succinic acid [cytosol] <-> Phosphate [cytosol] + Succinic acid [mitochondrion]
   Genes: SLC25A10

2790. "Transport of Malate via Oxal Acetate Antiport, Mitochondrial", EC 3.2.1.18
   Oxalacetic acid [cytosol] + L-Malic acid [mitochondrion] <-> L-Malic acid [cytosol] + Oxalacetic acid [mitochondrion]

2791. HMR_8475
   Deoxycytidine [cytosol] <-> Deoxycytidine [mitochondrion]
   Genes: SLC29A1 or SLC29A2

2792. DCMPtm
   dCMP [mitochondrion] <-> dCMP [cytosol]

2793. 27 Hydroxy Cholesterol Transport
   27-Hydroxycholesterol [endoplasmic reticulum] <-> 27-Hydroxycholesterol [mitochondrion]

2794. "Transport of 26-Hydroxycholesterol, Intracellular"
   27-Hydroxycholesterol [mitochondrion] <-> 27-Hydroxycholesterol [cytosol]

2795. 7Alpha-Hydroxy-3-Oxo-4-Cholestenoic acid Transport
   7Alpha-Hydroxy-3-Oxo-4-Cholestenoic Acid Anion [mitochondrion] <-> 7Alpha-Hydroxy-3-Oxo-4-Cholestenoic Acid Anion [cytosol]

2796. 3Beta,7Alpha-Dihydroxy-5-Cholestenoate Transport
   "3Beta,7Alpha-Dihydroxy-5-Cholestenoate" [mitochondrion] <-> "3Beta,7Alpha-Dihydroxy-5-Cholestenoate" [cytosol]

2797. 3Beta-Hydroxy-5-Cholestene-27-Oate Transport
   3Beta-Hydroxy-5-Cholestene-27-Oate [mitochondrion] <-> 3Beta-Hydroxy-5-Cholestene-27-Oate [cytosol]

2798. 3Beta-Hydroxy-5-Cholestenal Transport
   3Beta-Hydroxy-5-Cholestenal [mitochondrion] <-> 3Beta-Hydroxy-5-Cholestenal [cytosol]

2799. HMR_1744, EC 1.14.13.15
   "5Beta-Cholestan-3Alpha,7Alpha,12Alpha,24(S)-Tetrol" [cytosol] -> "5Beta-Cholestan-3Alpha,7Alpha,12Alpha,24(S)-Tetrol" [mitochondrion]

2800. HMR_1752, EC 1.17.99.3
   TetraHCA [mitochondrion] -> TetraHCA [cytosol]

2801. "H2O Transport, Mitochondrial"
   Water [cytosol] <-> Water [mitochondrion]
   Genes: AQP8

2802. DCMPtm
   dCMP [mitochondrion] <-> dCMP [cytosol]

2803. HMR_8475
   Deoxycytidine [cytosol] <-> Deoxycytidine [mitochondrion]
   Genes: SLC29A1 or SLC29A2

2804. "CO2 Transport (Diffusion), Mitochondrial"
   Carbon dioxide [cytosol] <-> Carbon dioxide [mitochondrion]

2805. DCMPtm
   dCMP [mitochondrion] <-> dCMP [cytosol]

2806. HMR_8475
   Deoxycytidine [cytosol] <-> Deoxycytidine [mitochondrion]
   Genes: SLC29A1 or SLC29A2

2807. DCMPtm
   dCMP [mitochondrion] <-> dCMP [cytosol]

2808. HMR_8475
   Deoxycytidine [cytosol] <-> Deoxycytidine [mitochondrion]
   Genes: SLC29A1 or SLC29A2

2809. PIt2mi
   Hydrogen Ion [compartment i] + Phosphate [compartment i] -> Hydrogen Ion [mitochondrion] + Phosphate [mitochondrion]
   Genes: (SLC25A3) or (SLC25A3) or (SLC25A3) or (SLC25A3)

2810. Htmi
   Hydrogen Ion [compartment i] -> Hydrogen Ion [mitochondrion]
   Genes: SLC25A14 or UCP3 or UCP3 or UCP2 or SLC25A14 or UCP1 or SLC25A27

2811. "Transport of L-Lactate via Diffusion, Mitochondrial"
   L-Lactic acid [cytosol] -> L-Lactic acid [mitochondrion]
   Genes: AQP9

2812. DCMPtm
   dCMP [mitochondrion] <-> dCMP [cytosol]

2813. HMR_8475
   Deoxycytidine [cytosol] <-> Deoxycytidine [mitochondrion]
   Genes: SLC29A1 or SLC29A2

2814. Valine Reversible Mitochondrial Transport
   L-Valine [cytosol] <-> L-Valine [mitochondrion]

2815. "H2O Transport, Mitochondrial"
   Water [cytosol] <-> Water [mitochondrion]
   Genes: AQP8

2816. "CO2 Transport (Diffusion), Mitochondrial"
   Carbon dioxide [cytosol] <-> Carbon dioxide [mitochondrion]

2817. DCMPtm
   dCMP [mitochondrion] <-> dCMP [cytosol]

2818. HMR_8475
   Deoxycytidine [cytosol] <-> Deoxycytidine [mitochondrion]
   Genes: SLC29A1 or SLC29A2

2819. "CO2 Transport (Diffusion), Mitochondrial"
   Carbon dioxide [cytosol] <-> Carbon dioxide [mitochondrion]

2820. "Transport of L-Lactate via Diffusion, Mitochondrial"
   L-Lactic acid [cytosol] -> L-Lactic acid [mitochondrion]
   Genes: AQP9

2821. DCMPtm
   dCMP [mitochondrion] <-> dCMP [cytosol]

2822. HMR_8475
   Deoxycytidine [cytosol] <-> Deoxycytidine [mitochondrion]
   Genes: SLC29A1 or SLC29A2

2823. Valine Reversible Mitochondrial Transport
   L-Valine [cytosol] <-> L-Valine [mitochondrion]

2824. "CO2 Transport (Diffusion), Mitochondrial"
   Carbon dioxide [cytosol] <-> Carbon dioxide [mitochondrion]

2825. "Transport of L-Lactate via Diffusion, Mitochondrial"
   L-Lactic acid [cytosol] -> L-Lactic acid [mitochondrion]
   Genes: AQP9

2826. DCMPtm
   dCMP [mitochondrion] <-> dCMP [cytosol]

2827. HMR_8475
   Deoxycytidine [cytosol] <-> Deoxycytidine [mitochondrion]
   Genes: SLC29A1 or SLC29A2

2828. Valine Reversible Mitochondrial Transport
   L-Valine [cytosol] <-> L-Valine [mitochondrion]

2829. DCMPtm
   dCMP [mitochondrion] <-> dCMP [cytosol]

2830. HMR_8475
   Deoxycytidine [cytosol] <-> Deoxycytidine [mitochondrion]
   Genes: SLC29A1 or SLC29A2

2831. DCMPtm
   dCMP [mitochondrion] <-> dCMP [cytosol]

2832. HMR_8475
   Deoxycytidine [cytosol] <-> Deoxycytidine [mitochondrion]
   Genes: SLC29A1 or SLC29A2

2833. "H2O Transport, Mitochondrial"
   Water [cytosol] <-> Water [mitochondrion]
   Genes: AQP8

2834. "Transport of L-Lactate via Diffusion, Mitochondrial"
   L-Lactic acid [cytosol] -> L-Lactic acid [mitochondrion]
   Genes: AQP9

2835. "H2O Transport, Mitochondrial"
   Water [cytosol] <-> Water [mitochondrion]
   Genes: AQP8

2836. DCMPtm
   dCMP [mitochondrion] <-> dCMP [cytosol]

2837. HMR_8475
   Deoxycytidine [cytosol] <-> Deoxycytidine [mitochondrion]
   Genes: SLC29A1 or SLC29A2

2838. DCMPtm
   dCMP [mitochondrion] <-> dCMP [cytosol]

2839. HMR_8475
   Deoxycytidine [cytosol] <-> Deoxycytidine [mitochondrion]
   Genes: SLC29A1 or SLC29A2

2840. "Transport of L-Lactate via Diffusion, Mitochondrial"
   L-Lactic acid [cytosol] -> L-Lactic acid [mitochondrion]
   Genes: AQP9

2841. "H2O Transport, Mitochondrial"
   Water [cytosol] <-> Water [mitochondrion]
   Genes: AQP8

2842. "CO2 Transport (Diffusion), Mitochondrial"
   Carbon dioxide [cytosol] <-> Carbon dioxide [mitochondrion]

2843. DCMPtm
   dCMP [mitochondrion] <-> dCMP [cytosol]

2844. HMR_8475
   Deoxycytidine [cytosol] <-> Deoxycytidine [mitochondrion]
   Genes: SLC29A1 or SLC29A2

2845. "H2O Transport, Mitochondrial"
   Water [cytosol] <-> Water [mitochondrion]
   Genes: AQP8

2846. "CO2 Transport (Diffusion), Mitochondrial"
   Carbon dioxide [cytosol] <-> Carbon dioxide [mitochondrion]

2847. "Transport of L-Lactate via Diffusion, Mitochondrial"
   L-Lactic acid [cytosol] -> L-Lactic acid [mitochondrion]
   Genes: AQP9

2848. DCMPtm
   dCMP [mitochondrion] <-> dCMP [cytosol]

2849. HMR_8475
   Deoxycytidine [cytosol] <-> Deoxycytidine [mitochondrion]
   Genes: SLC29A1 or SLC29A2

2850. "ADP/ATP Transporter, Mitochondrial", EC 2.7.4.6
   ADP [cytosol] + Adenosine triphosphate [mitochondrion] -> Adenosine triphosphate [cytosol] + ADP [mitochondrion]
   Genes: SLC25A4 or SLC25A6 or SLC25A5

2851. "CO2 Transport (Diffusion), Mitochondrial"
   Carbon dioxide [cytosol] <-> Carbon dioxide [mitochondrion]

2852. DCMPtm
   dCMP [mitochondrion] <-> dCMP [cytosol]

2853. HMR_8475
   Deoxycytidine [cytosol] <-> Deoxycytidine [mitochondrion]
   Genes: SLC29A1 or SLC29A2

2854. "Transport of L-Lactate via Diffusion, Mitochondrial"
   L-Lactic acid [cytosol] -> L-Lactic acid [mitochondrion]
   Genes: AQP9

2855. DCMPtm
   dCMP [mitochondrion] <-> dCMP [cytosol]

2856. HMR_8475
   Deoxycytidine [cytosol] <-> Deoxycytidine [mitochondrion]
   Genes: SLC29A1 or SLC29A2

2857. "CO2 Transport (Diffusion), Mitochondrial"
   Carbon dioxide [cytosol] <-> Carbon dioxide [mitochondrion]

2858. DCMPtm
   dCMP [mitochondrion] <-> dCMP [cytosol]

2859. HMR_8475
   Deoxycytidine [cytosol] <-> Deoxycytidine [mitochondrion]
   Genes: SLC29A1 or SLC29A2

2860. "CO2 Transport (Diffusion), Mitochondrial"
   Carbon dioxide [cytosol] <-> Carbon dioxide [mitochondrion]

2861. "Transport of L-Lactate via Diffusion, Mitochondrial"
   L-Lactic acid [cytosol] -> L-Lactic acid [mitochondrion]
   Genes: AQP9

2862. DCMPtm
   dCMP [mitochondrion] <-> dCMP [cytosol]

2863. HMR_8475
   Deoxycytidine [cytosol] <-> Deoxycytidine [mitochondrion]
   Genes: SLC29A1 or SLC29A2

2864. Valine Reversible Mitochondrial Transport
   L-Valine [cytosol] <-> L-Valine [mitochondrion]

2865. "ADP/ATP Transporter, Mitochondrial", EC 2.7.4.6
   ADP [cytosol] + Adenosine triphosphate [mitochondrion] -> Adenosine triphosphate [cytosol] + ADP [mitochondrion]
   Genes: SLC25A4 or SLC25A6 or SLC25A5

2866. "CO2 Transport (Diffusion), Mitochondrial"
   Carbon dioxide [cytosol] <-> Carbon dioxide [mitochondrion]

2867. "Transport of L-Lactate via Diffusion, Mitochondrial"
   L-Lactic acid [cytosol] -> L-Lactic acid [mitochondrion]
   Genes: AQP9

2868. "CO2 Transport (Diffusion), Mitochondrial"
   Carbon dioxide [cytosol] <-> Carbon dioxide [mitochondrion]

2869. "CO2 Transport (Diffusion), Mitochondrial"
   Carbon dioxide [cytosol] <-> Carbon dioxide [mitochondrion]

2870. "Transport of L-Lactate via Diffusion, Mitochondrial"
   L-Lactic acid [cytosol] -> L-Lactic acid [mitochondrion]
   Genes: AQP9

2871. DCMPtm
   dCMP [mitochondrion] <-> dCMP [cytosol]

2872. HMR_8475
   Deoxycytidine [cytosol] <-> Deoxycytidine [mitochondrion]
   Genes: SLC29A1 or SLC29A2

2873. Valine Reversible Mitochondrial Transport
   L-Valine [cytosol] <-> L-Valine [mitochondrion]

2874. "H2O Transport, Mitochondrial"
   Water [cytosol] <-> Water [mitochondrion]
   Genes: AQP8

2875. "CO2 Transport (Diffusion), Mitochondrial"
   Carbon dioxide [cytosol] <-> Carbon dioxide [mitochondrion]

2876. "Transport of L-Lactate via Diffusion, Mitochondrial"
   L-Lactic acid [cytosol] -> L-Lactic acid [mitochondrion]
   Genes: AQP9

2877. Valine Reversible Mitochondrial Transport
   L-Valine [cytosol] <-> L-Valine [mitochondrion]

2878. "CO2 Transport (Diffusion), Mitochondrial"
   Carbon dioxide [cytosol] <-> Carbon dioxide [mitochondrion]

2879. "Transport of L-Lactate via Diffusion, Mitochondrial"
   L-Lactic acid [cytosol] -> L-Lactic acid [mitochondrion]
   Genes: AQP9

2880. Valine Reversible Mitochondrial Transport
   L-Valine [cytosol] <-> L-Valine [mitochondrion]

2881. Transport of dADP via dCDP Antiport
   dADP [cytosol] + dCDP [mitochondrion] -> dCDP [cytosol] + dADP [mitochondrion]
   Genes: SLC25A19

2882. Transport of dUDP via dADP Antiport
   dADP [mitochondrion] + dUDP [cytosol] -> dADP [cytosol] + dUDP [mitochondrion]
   Genes: SLC25A19

2883. Transport of dADP via dGDP Antiport
   dADP [cytosol] + dGDP [mitochondrion] -> dGDP [cytosol] + dADP [mitochondrion]
   Genes: SLC25A19

2884. Transport of dTDP via dADP Antiport
   dADP [mitochondrion] + dTDP [cytosol] -> dADP [cytosol] + dTDP [mitochondrion]
   Genes: SLC25A19

2885. Transport of dADP via ADP Antiport
   ADP [mitochondrion] + dADP [cytosol] -> ADP [cytosol] + dADP [mitochondrion]
   Genes: SLC25A19

2886. Transport of dUTP via dADP Antiport
   dADP [mitochondrion] + Deoxyuridine triphosphate [cytosol] -> dADP [cytosol] + Deoxyuridine triphosphate [mitochondrion]
   Genes: SLC25A19

2887. Transport of dADP via ATP Antiport
   Adenosine triphosphate [mitochondrion] + dADP [cytosol] -> Adenosine triphosphate [cytosol] + dADP [mitochondrion]
   Genes: SLC25A19

2888. Transport of dTTP via dADP Antiport
   dADP [mitochondrion] + Thymidine 5'-triphosphate [cytosol] -> dADP [cytosol] + Thymidine 5'-triphosphate [mitochondrion]
   Genes: SLC25A19

2889. Transport of dCTP via dADP Antiport
   dCTP [cytosol] + dADP [mitochondrion] -> dADP [cytosol] + dCTP [mitochondrion]
   Genes: SLC25A19

2890. Transport of dGTP via dADP Antiport
   dGTP [cytosol] + dADP [mitochondrion] -> dADP [cytosol] + dGTP [mitochondrion]
   Genes: SLC25A19

2891. Transport of dATP via dADP Antiport
   Deoxyadenosine triphosphate [cytosol] + dADP [mitochondrion] -> dADP [cytosol] + Deoxyadenosine triphosphate [mitochondrion]
   Genes: SLC25A19

2892. Transport of dUDP via dTDP Antiport
   dTDP [mitochondrion] + dUDP [cytosol] -> dTDP [cytosol] + dUDP [mitochondrion]
   Genes: SLC25A19

2893. Transport of dTDP via ATP Antiport
   Adenosine triphosphate [mitochondrion] + dTDP [cytosol] -> Adenosine triphosphate [cytosol] + dTDP [mitochondrion]
   Genes: SLC25A19

2894. Transport of dUTP via dTDP Antiport
   dTDP [mitochondrion] + Deoxyuridine triphosphate [cytosol] -> dTDP [cytosol] + Deoxyuridine triphosphate [mitochondrion]
   Genes: SLC25A19

2895. Transport of dTDP via ADP Antiport
   ADP [mitochondrion] + dTDP [cytosol] -> ADP [cytosol] + dTDP [mitochondrion]
   Genes: SLC25A19

2896. Transport of dTTP via dTDP Antiport
   dTDP [mitochondrion] + Thymidine 5'-triphosphate [cytosol] -> Thymidine 5'-triphosphate [mitochondrion] + dTDP [cytosol]
   Genes: SLC25A19

2897. Transport of dTDP via dGTP Antiport
   dGDP [mitochondrion] + dTDP [cytosol] -> dGDP [cytosol] + dTDP [mitochondrion]
   Genes: SLC25A19

2898. Transport of dGDP via ATP Antiport
   Adenosine triphosphate [mitochondrion] + dGDP [cytosol] -> Adenosine triphosphate [cytosol] + dGDP [mitochondrion]
   Genes: SLC25A19

2899. Transport of dUDP via dGDP Antiport
   dGDP [mitochondrion] + dUDP [cytosol] -> dGDP [cytosol] + dUDP [mitochondrion]
   Genes: SLC25A19

2900. Mitochondrial Carrier (Mc) Tcdb:2.A.29.16.1
   ADP [mitochondrion] + dGDP [cytosol] -> ADP [cytosol] + dGDP [mitochondrion]
   Genes: SLC25A19

2901. Transport of dCDP via dGDP Antiport
   dCDP [cytosol] + dGDP [mitochondrion] -> dGDP [cytosol] + dCDP [mitochondrion]
   Genes: SLC25A19

2902. Transport of dUDP via dCDP Antiport
   dCDP [mitochondrion] + dUDP [cytosol] -> dCDP [cytosol] + dUDP [mitochondrion]
   Genes: SLC25A19

2903. Transport of dCDP via ADP Antiport
   ADP [mitochondrion] + dCDP [cytosol] -> ADP [cytosol] + dCDP [mitochondrion]
   Genes: SLC25A19

2904. Transport of dTDP via dCDP Antiport
   dCDP [mitochondrion] + dTDP [cytosol] -> dCDP [cytosol] + dTDP [mitochondrion]
   Genes: SLC25A19

2905. Transport of dCDP via ATP Antiport
   Adenosine triphosphate [mitochondrion] + dCDP [cytosol] -> Adenosine triphosphate [cytosol] + dCDP [mitochondrion]
   Genes: SLC25A19

2906. Transport of dATP via dCDP Antiport
   Deoxyadenosine triphosphate [cytosol] + dCDP [mitochondrion] -> dCDP [cytosol] + Deoxyadenosine triphosphate [mitochondrion]
   Genes: SLC25A19

2907. Transport of dUTP via dCDP Antiport
   dCDP [mitochondrion] + Deoxyuridine triphosphate [cytosol] -> dCDP [cytosol] + Deoxyuridine triphosphate [mitochondrion]
   Genes: SLC25A19

2908. Transport of dTTP via dCDP Antiport
   dCDP [mitochondrion] + Thymidine 5'-triphosphate [cytosol] -> dCDP [cytosol] + Thymidine 5'-triphosphate [mitochondrion]
   Genes: SLC25A19

2909. Transport of dCTP via dCDP Antiport
   dCTP [cytosol] + dCDP [mitochondrion] -> dCDP [cytosol] + dCTP [mitochondrion]
   Genes: SLC25A19

2910. Transport of dGTP via dCDP Antiport
   dGTP [cytosol] + dCDP [mitochondrion] -> dCDP [cytosol] + dGTP [mitochondrion]
   Genes: SLC25A19

2911. Transport of dATP via dTDP Antiport
   Deoxyadenosine triphosphate [cytosol] + dTDP [mitochondrion] -> Deoxyadenosine triphosphate [mitochondrion] + dTDP [cytosol]
   Genes: SLC25A19

2912. Transport of dGTP via dTDP Antiport
   dGTP [cytosol] + dTDP [mitochondrion] -> dGTP [mitochondrion] + dTDP [cytosol]
   Genes: SLC25A19

2913. Transport of dUTP via dUDP Antiport
   dUDP [mitochondrion] + Deoxyuridine triphosphate [cytosol] -> dUDP [cytosol] + Deoxyuridine triphosphate [mitochondrion]
   Genes: SLC25A19

2914. Transport of dUDP via ADP Antiport
   ADP [mitochondrion] + dUDP [cytosol] -> ADP [cytosol] + dUDP [mitochondrion]
   Genes: SLC25A19

2915. Transport of dTTP via dUDP Antiport
   dUDP [mitochondrion] + Thymidine 5'-triphosphate [cytosol] -> Thymidine 5'-triphosphate [mitochondrion] + dUDP [cytosol]
   Genes: SLC25A19

2916. Transport of dUDP via ATP Antiport
   Adenosine triphosphate [mitochondrion] + dUDP [cytosol] -> Adenosine triphosphate [cytosol] + dUDP [mitochondrion]
   Genes: SLC25A19

2917. Transport of dATP via dUDP Antiport
   Deoxyadenosine triphosphate [cytosol] + dUDP [mitochondrion] -> Deoxyadenosine triphosphate [mitochondrion] + dUDP [cytosol]
   Genes: SLC25A19